SRR9206025.asm1 (Gibbons-Lab/2021_microbiome_course_data): Butanoate metabolism
Organism: an organism or community that the file does not name
16 reactions and 17 genes.
The model file names no subsystems; reactions are grouped by the subsystem or pathway that their identifiers have in BiGG, VMH, KEGG or MetaCyc, so a group may be only a fragment of its pathway.

1. AAAN
   Acetaldehyde + Acetyl-CoA + H+ + NADH <=> S-acetoin + CoA + NAD+  (cytosol)
   Genes: k141_126_137 and k141_47_86

2. Alcohol dehydrogenase (butanol) NADP depnedent, EC 1.1.1.-, 1.1.1.1, 1.1.1.188, 1.1.1.2, 1.1.1.21
   Butanol + NADP+ => Butanal + H+ + NADPH  (cytosol)
   Genes: k141_85_10
   KEGG R03545; MetaNetX MNXR95729

3. Butanol synthase, EC 1.1.1.-
   Butanal + H+ + NADH <=> 1-Butanol + NAD+  (cytosol)
   Genes: k141_120_57 or k141_127_2 or k141_85_10
   Rhea 33199, 33200; KEGG R03544; MetaNetX MNXR95728

4. Butanol synthase (NADPH), EC 1.1.1.-, 1.1.1.1, 1.1.1.188, 1.1.1.2, 1.1.1.21
   Butanal + H+ + NADPH => 1-Butanol + NADP+  (cytosol)
   Genes: k141_85_10
   KEGG R03545; MetaNetX MNXR95729

5. 3-HYDROXYBUTYRATE-DEHYDROGENASE-RXN, EC 1.1.1.30
   (R)-3-Hydroxybutanoate + NAD+ <=> Acetoacetate + H+ + NADH  (cytosol)
   Genes: k141_24_9 or k141_47_43
   Rhea 20521, 20522; KEGG R01361; MetaNetX MNXR96232

6. R R  butanediol dehydrogenase, EC 1.1.1.4
   R R 2 3 Butanediol + NAD+ <=> R Acetoin + H+ + NADH  (cytosol)
   Genes: k141_85_183 or k141_97_147 or k141_97_72
   MetaNetX MNXR96327

7. Acetoin dehydrogenase, EC 1.1.1.303
   R Acetoin + NAD+ => Diacetyl + H+ + NADH  (cytosol)
   Genes: k141_24_9
   Rhea 22900, 22901; KEGG R02855; MetaNetX MNXR95419

8. ACTD_1
   Diacetyl + NADH + H+ => R Acetoin + NAD+  (cytosol)
   Genes: k141_50_17

9. Acetoin dehydrogenase
   R Acetoin + NADP+ => Diacetyl + H+ + NADPH  (cytosol)
   Genes: k141_24_9
   KEGG R02856; MetaNetX MNXR95421

10. SAOR
   Diacetyl + NADH + H+ => S-acetoin + NAD+  (cytosol)
   Genes: k141_50_17

11. Butyrate kinase, EC 2.7.2.7
   ATP + Butyrate (n-C4:0) <=> ADP + Butanoyl phosphate  (cytosol)
   Genes: k141_61_125
   MetaNetX MNXR96349

12. Phosphate butyryltransferase, EC 2.3.1.19
   Butanoyl-CoA + Phosphate <=> Butanoyl phosphate + CoA  (cytosol)
   Genes: k141_61_124 or k141_85_108
   Rhea 20892, 20893; KEGG R01174; MetaNetX MNXR102390

13. HCO3 equilibration reaction, EC 4.2.1.1
   CO2 + H2O <=> H+ + Bicarbonate  (cytosol)
   Genes: k141_23_95 or k141_47_101 (can also be spontaneous)
   Rhea 10748, 10749; KEGG R00132, R10092; MetaNetX MNXR100482

14. T2ECR
   Crotonoyl-CoA + H+ + NADPH => Butanoyl-CoA + NADP+  (cytosol)
   Genes: k141_104_33

15. BNOCA
   Butanoyl-CoA + H+ + NADPH => Butanal + CoA + NADP+  (cytosol)
   Genes: k141_85_10

16. Butyryl-coA reductase (NADH), EC 1.2.1.10, 1.2.1.57, 1.2.1.87
   Butanoyl-CoA + H+ + NADH => Butanal + CoA + NAD+  (cytosol)
   Genes: k141_85_10
   Rhea 22968, 22969; KEGG R01172; MetaNetX MNXR96320